Pathway: Microbial metabolism in diverse environments - Yersinia pestis Pestoides F (biovar Antiqua) (part 1 of 2)
KEGG pathway ypp01120
Organism: Yersinia pestis Pestoides F (biovar Antiqua) (Prokaryotes > Bacteria > Enterobacteria > Yersinia)
Derived from the reference map by orthology, which does not show that the pathway is active here.
Class: Pathway map

## Pentose phosphate pathway (Pentose phosphate cycle) (module M00004, complete in this genome)
(1) beta-D-Glucose 6-phosphate <=> D-Glucono-1,5-lactone 6-phosphate. beta-D-Glucose 6-phosphate + NADP+ <=> D-Glucono-1,5-lactone 6-phosphate + NADPH + H+ (R02736, EC 1.1.1.363, 1.1.1.49). Catalysed by glucose-6-phosphate 1-dehydrogenase: YPDSF_1056. Alternatively: beta-D-Glucose 6-phosphate + NAD+ <=> D-Glucono-1,5-lactone 6-phosphate + NADH + H+ (R10907, EC 1.1.1.363). Catalysed by glucose-6-phosphate 1-dehydrogenase: YPDSF_1056.
(2) D-Glucono-1,5-lactone 6-phosphate <=> 6-Phospho-D-gluconate. D-Glucono-1,5-lactone 6-phosphate + H2O <=> 6-Phospho-D-gluconate (R02035, EC 3.1.1.31). Catalysed by 6-phosphogluconolactonase: YPDSF_2548.
(3) 6-Phospho-D-gluconate <=> D-Ribulose 5-phosphate. 6-Phospho-D-gluconate + NADP+ <=> D-Ribulose 5-phosphate + CO2 + NADPH + H+ (R01528, EC 1.1.1.44). Catalysed by 6-phosphogluconate dehydrogenase: YPDSF_1435. Alternatively: 6-Phospho-D-gluconate + NAD+ <=> D-Ribulose 5-phosphate + CO2 + NADH + H+ (R10221, EC 1.1.1.343). Catalysed by 6-phosphogluconate dehydrogenase: YPDSF_1435.
(4) D-Ribulose 5-phosphate <=> D-Xylulose 5-phosphate (R01529, EC 5.1.3.1). Catalysed by ribulose-phosphate 3-epimerase: YPDSF_0082.
(5) From the product of step 3: D-Ribulose 5-phosphate <=> D-Ribose 5-phosphate. D-Ribose 5-phosphate <=> D-Ribulose 5-phosphate (R01056, EC 5.3.1.6). Catalysed by ribose 5-phosphate isomerase A: YPDSF_0598, YPDSF_2404; ribose 5-phosphate isomerase B: YPDSF_3008.
(6) D-Ribose 5-phosphate + D-Xylulose 5-phosphate <=> Sedoheptulose 7-phosphate + D-Glyceraldehyde 3-phosphate. Sedoheptulose 7-phosphate + D-Glyceraldehyde 3-phosphate <=> D-Ribose 5-phosphate + D-Xylulose 5-phosphate (R01641, EC 2.2.1.1). Catalysed by transketolase: YPDSF_0589, YPDSF_3046, YPDSF_3047.
(7) Sedoheptulose 7-phosphate + D-Glyceraldehyde 3-phosphate <=> D-Erythrose 4-phosphate + D-Fructose 6-phosphate (R08575, EC 2.2.1.2). Catalysed by transaldolase: YPDSF_3169.
(8) D-Erythrose 4-phosphate + D-Xylulose 5-phosphate <=> D-Fructose 6-phosphate + D-Glyceraldehyde 3-phosphate. D-Fructose 6-phosphate + D-Glyceraldehyde 3-phosphate <=> D-Erythrose 4-phosphate + D-Xylulose 5-phosphate (R01067, EC 2.2.1.1). Catalysed by transketolase: YPDSF_0589, YPDSF_3046, YPDSF_3047.
(9) D-Fructose 6-phosphate <=> alpha-D-Glucose 6-phosphate. alpha-D-Glucose 6-phosphate <=> D-Fructose 6-phosphate (R13199, EC 5.3.1.9). Catalysed by glucose-6-phosphate isomerase: YPDSF_0182.
(10) alpha-D-Glucose 6-phosphate <=> beta-D-Glucose 6-phosphate (R02739, EC 5.1.3.15, 5.3.1.9). Catalysed by glucose-6-phosphate 1-epimerase: YPDSF_0978; glucose-6-phosphate isomerase: YPDSF_0182.

## Homoprotocatechuate degradation, homoprotocatechuate => 2-oxohept-3-enedioate (module M00533, complete in this genome)
(1) 3,4-Dihydroxyphenylacetate <=> 2-Hydroxy-5-carboxymethylmuconate semialdehyde. 3,4-Dihydroxyphenylacetate + Oxygen <=> 2-Hydroxy-5-carboxymethylmuconate semialdehyde (R03303, EC 1.13.11.15). Catalysed by 3,4-dihydroxyphenylacetate 2,3-dioxygenase: YPDSF_1359.
(2) 2-Hydroxy-5-carboxymethylmuconate semialdehyde <=> 5-Carboxymethyl-2-hydroxymuconate. 2-Hydroxy-5-carboxymethylmuconate semialdehyde + NAD+ + H2O <=> 5-Carboxymethyl-2-hydroxymuconate + NADH + H+ (R04418, EC 1.2.1.60). Catalysed by 5-carboxymethyl-2-hydroxymuconic-semialdehyde dehydrogenase: YPDSF_1360.
(3) 5-Carboxymethyl-2-hydroxymuconate <=> 5-Carboxy-2-oxohept-3-enedioate (R04379, EC 5.3.3.10). Catalysed by 5-carboxymethyl-2-hydroxymuconate isomerase: YPDSF_1358.
(4) 5-Carboxy-2-oxohept-3-enedioate <=> 2-Hydroxyhepta-2,4-dienedioate. 5-Carboxy-2-oxohept-3-enedioate <=> 2-Hydroxyhepta-2,4-dienedioate + CO2 (R04380, EC 4.1.1.68). Catalysed by 5-oxopent-3-ene-1,2,5-tricarboxylate decarboxylase / 2-hydroxyhepta-2,4-diene-1,7-dioate isomerase: YPDSF_1361, YPDSF_1362.
(5) 2-Hydroxyhepta-2,4-dienedioate <=> 2-Oxohept-3-enedioate. 2-Oxohept-3-enedioate <=> 2-Hydroxyhepta-2,4-dienedioate (R04134, EC 5.3.3.-). Catalysed by 5-oxopent-3-ene-1,2,5-tricarboxylate decarboxylase / 2-hydroxyhepta-2,4-diene-1,7-dioate isomerase: YPDSF_1361, YPDSF_1362.

## Galacturonate degradation, bacteria, galacturonate => pyruvate + glyceraldehyde-3P (module M00631, complete in this genome)
(1) D-Galacturonate <=> D-Tagaturonate (R01983, EC 5.3.1.12). Catalysed by glucuronate isomerase: YPDSF_0366.
(2) D-Tagaturonate <=> D-Altronate. D-Altronate + NAD+ <=> D-Tagaturonate + NADH + H+ (R02555, EC 1.1.1.58). Catalysed by tagaturonate reductase: YPDSF_0367.
(3) D-Altronate <=> 2-Dehydro-3-deoxy-D-gluconate. D-Altronate <=> 2-Dehydro-3-deoxy-D-gluconate + H2O (R01540, EC 4.2.1.7). Catalysed by altronate hydrolase: YPDSF_0368.
(4) 2-Dehydro-3-deoxy-D-gluconate <=> 2-Dehydro-3-deoxy-6-phospho-D-gluconate. ATP + 2-Dehydro-3-deoxy-D-gluconate <=> ADP + 2-Dehydro-3-deoxy-6-phospho-D-gluconate (R01541, EC 2.7.1.45). Catalysed by 2-dehydro-3-deoxygluconokinase: YPDSF_3356.
(5) 2-Dehydro-3-deoxy-6-phospho-D-gluconate <=> Pyruvate + D-Glyceraldehyde 3-phosphate. 2-Dehydro-3-deoxy-6-phospho-D-gluconate <=> D-Glyceraldehyde 3-phosphate + Pyruvate (R05605, EC 4.1.2.14). Catalysed by 2-dehydro-3-deoxyphosphogluconate aldolase / (4S)-4-hydroxy-2-oxoglutarate aldolase: YPDSF_1055.

## Assimilatory sulfate reduction, sulfate => H2S (module M00176, complete in this genome)
(1) Sulfate <=> Adenylyl sulfate. ATP + Sulfate <=> Diphosphate + Adenylyl sulfate (R00529, EC 2.7.7.4). Catalysed by sulfate adenylyltransferase subunit 1: YPDSF_2995; sulfate adenylyltransferase subunit 2: YPDSF_2994.
(2) Adenylyl sulfate <=> 3'-Phosphoadenylyl sulfate. ATP + Adenylyl sulfate <=> ADP + 3'-Phosphoadenylyl sulfate (R00509, EC 2.7.1.25). Catalysed by adenylylsulfate kinase: YPDSF_2996.
(3) 3'-Phosphoadenylyl sulfate <=> Sulfite. Thioredoxin + 3'-Phosphoadenylyl sulfate <=> Thioredoxin disulfide + Sulfite + Adenosine 3',5'-bisphosphate (R02021, EC 1.8.4.8). Catalysed by phosphoadenosine phosphosulfate reductase: YPDSF_2989.
(4) Sulfite <=> Hydrogen sulfide. Hydrogen sulfide + 3 NADP+ + 3 H2O <=> Sulfite + 3 NADPH + 3 H+ (R00858, EC 1.8.1.2). Catalysed by sulfite reductase (NADPH) flavoprotein alpha-component: YPDSF_2987; sulfite reductase (NADPH) hemoprotein beta-component: YPDSF_2988.

## Dissimilatory nitrate reduction, nitrate => ammonia (module M00530, complete in this genome)
(1) Nitrate => Nitrite. Nitrite + Acceptor + H2O <=> Nitrate + Reduced acceptor (R00798, EC 1.7.99.-). Catalysed by nitrate reductase (cytochrome): YPDSF_2143; nitrate reductase (cytochrome), electron transfer subunit: YPDSF_2142. Alternatively: 2 Ferrocytochrome + Nitrate <=> 2 Ferricytochrome + Nitrite + H2O (R03071, EC 1.9.6.1). Catalysed by nitrate reductase (cytochrome): YPDSF_2143.
(2) Nitrite <=> Ammonia. Ammonia + 3 NAD+ + 2 H2O <=> Nitrite + 3 NADH + 3 H+ (R00787, EC 1.7.1.15). Catalysed by nitrite reductase (NADH) large subunit: YPDSF_0088; nitrite reductase (NADH) small subunit: YPDSF_0087.

## Phosphate acetyltransferase-acetate kinase pathway, acetyl-CoA => acetate (module M00579, complete in this genome)
(1) Acetyl-CoA <=> Acetyl phosphate. Acetyl-CoA + Orthophosphate <=> CoA + Acetyl phosphate (R00230, EC 2.3.1.8). Catalysed by phosphate acetyltransferase: YPDSF_1974.
(2) Acetyl phosphate <=> Acetate. ATP + Acetate <=> ADP + Acetyl phosphate (R00315, EC 2.7.2.1). Catalysed by acetate kinase: YPDSF_1973.

## CAM (Crassulacean acid metabolism), dark (module M00168, complete in this genome)
(1) Phosphoenolpyruvate + CO2 <=> Oxaloacetate. Orthophosphate + Oxaloacetate <=> H2O + Phosphoenolpyruvate + CO2 (R00345, EC 4.1.1.31). Catalysed by phosphoenolpyruvate carboxylase: YPDSF_3539.
(2) Oxaloacetate <=> (S)-Malate. (S)-Malate + NAD+ <=> Oxaloacetate + NADH + H+ (R00342, EC 1.1.1.37). Catalysed by malate dehydrogenase: YPDSF_3565.

## Reductive pentose phosphate cycle (Calvin cycle) (module M00165, partly present)
(1) CO2 + D-Ribulose 1,5-bisphosphate <=> 3-Phospho-D-glycerate. Reaction R00024. No gene is listed for this step.
(2) 3-Phospho-D-glycerate <=> 3-Phospho-D-glyceroyl phosphate. ATP + 3-Phospho-D-glycerate <=> ADP + 3-Phospho-D-glyceroyl phosphate (R01512, EC 2.7.2.3). Catalysed by phosphoglycerate kinase: YPDSF_0592.
(3) 3-Phospho-D-glyceroyl phosphate <=> D-Glyceraldehyde 3-phosphate. D-Glyceraldehyde 3-phosphate + Orthophosphate + NAD+ <=> 3-Phospho-D-glyceroyl phosphate + NADH + H+ (R01061, EC 1.2.1.12). Catalysed by glyceraldehyde 3-phosphate dehydrogenase (phosphorylating): YPDSF_0977.
(4) D-Glyceraldehyde 3-phosphate <=> Glycerone phosphate (R01015, EC 5.3.1.1). Catalysed by triosephosphate isomerase (TIM): YPDSF_3818.
(5) D-Glyceraldehyde 3-phosphate + Glycerone phosphate <=> D-Fructose 1,6-bisphosphate. D-Fructose 1,6-bisphosphate <=> Glycerone phosphate + D-Glyceraldehyde 3-phosphate (R01068, EC 4.1.2.13). Catalysed by fructose-bisphosphate aldolase, class II: YPDSF_0593, YPDSF_3324.
(6) D-Fructose 1,6-bisphosphate <=> D-Fructose 6-phosphate. D-Fructose 1,6-bisphosphate + H2O <=> D-Fructose 6-phosphate + Orthophosphate (R00762, EC 3.1.3.11). Catalysed by fructose-1,6-bisphosphatase II: YPDSF_3814; fructose-1,6-bisphosphatase I: YPDSF_3569.
(7) D-Fructose 6-phosphate + D-Glyceraldehyde 3-phosphate <=> D-Erythrose 4-phosphate + D-Xylulose 5-phosphate. Reaction R01067 (YPDSF_0589, YPDSF_3046, YPDSF_3047), as in step 8 of module M00004.
(8) D-Erythrose 4-phosphate + Glycerone phosphate <=> Sedoheptulose 1,7-bisphosphate. Sedoheptulose 1,7-bisphosphate <=> Glycerone phosphate + D-Erythrose 4-phosphate (R01829, EC 4.1.2.13). Catalysed by fructose-bisphosphate aldolase, class II: YPDSF_0593, YPDSF_3324.
(9) From the product of step 7: D-Erythrose 4-phosphate + D-Fructose 6-phosphate <=> Sedoheptulose 7-phosphate + D-Glyceraldehyde 3-phosphate. Reaction R08575 (YPDSF_3169), as in step 7 of module M00004.
(10) From the product of step 8: Sedoheptulose 1,7-bisphosphate <=> Sedoheptulose 7-phosphate. Reaction R01845. No gene is listed for this step.
(11) Sedoheptulose 7-phosphate + D-Glyceraldehyde 3-phosphate <=> D-Ribose 5-phosphate + D-Xylulose 5-phosphate. Reaction R01641 (YPDSF_0589, YPDSF_3046, YPDSF_3047), as in step 6 of module M00004.
(12) D-Ribose 5-phosphate <=> D-Ribulose 5-phosphate. Reaction R01056 (YPDSF_0598, YPDSF_2404, YPDSF_3008), as in step 5 of module M00004.
(13) From the product of step 11: D-Xylulose 5-phosphate <=> D-Ribulose 5-phosphate. Reaction R01529 (YPDSF_0082), as in step 4 of module M00004.
(14) D-Ribulose 5-phosphate <=> D-Ribulose 1,5-bisphosphate. ATP + D-Ribulose 5-phosphate <=> ADP + D-Ribulose 1,5-bisphosphate (R01523, EC 2.7.1.19). Catalysed by phosphoribulokinase: YPDSF_0103.

## Reductive citrate cycle (Arnon-Buchanan cycle) (module M00173, partly present)
(1) Acetyl-CoA <=> Pyruvate. 2 Reduced ferredoxin + Acetyl-CoA + CO2 + 2 H+ <=> 2 Oxidized ferredoxin + Pyruvate + CoA (R01196, EC 1.2.7.1). Catalysed by pyruvate-ferredoxin/flavodoxin oxidoreductase: YPDSF_0812. Alternatively: Pyruvate + CoA + Oxidized flavodoxin <=> Acetyl-CoA + CO2 + Reduced flavodoxin (R10866, EC 1.2.8.1). Catalysed by pyruvate-ferredoxin/flavodoxin oxidoreductase: YPDSF_0812.
(2) Pyruvate <=> Phosphoenolpyruvate. ATP + Pyruvate + H2O <=> AMP + Phosphoenolpyruvate + Orthophosphate (R00199, EC 2.7.9.2). Catalysed by pyruvate, water dikinase: YPDSF_0740.
(3) Phosphoenolpyruvate <=> Oxaloacetate. Reaction R00345 (YPDSF_3539), as in step 1 of module M00168.
(4) Oxaloacetate <=> (S)-Malate. Reaction R00342 (YPDSF_3565), as in step 2 of module M00168.
(5) (S)-Malate <=> Fumarate. (S)-Malate <=> Fumarate + H2O (R01082, EC 4.2.1.2). Catalysed by fumarate hydratase, class I: YPDSF_3026; fumarate hydratase, class II: YPDSF_0869.
(6) Fumarate <=> Succinate. Quinone + Succinate <=> Hydroquinone + Fumarate (R02164, EC 1.3.5.1). Catalysed by succinate dehydrogenase flavoprotein subunit: YPDSF_2586; succinate dehydrogenase iron-sulfur subunit: YPDSF_2585; succinate dehydrogenase cytochrome b subunit: YPDSF_2588; succinate dehydrogenase membrane anchor subunit: YPDSF_2587; succinate dehydrogenase flavoprotein subunit: YPDSF_3614; succinate dehydrogenase iron-sulfur subunit: YPDSF_3615; succinate dehydrogenase subunit C: YPDSF_3616; succinate dehydrogenase subunit D: YPDSF_3617.
(7) Succinate <=> Succinyl-CoA. ATP + Succinate + CoA <=> ADP + Orthophosphate + Succinyl-CoA (R00405, EC 6.2.1.5). Catalysed by succinyl-CoA synthetase alpha subunit: YPDSF_2581; succinyl-CoA synthetase beta subunit: YPDSF_2582.
(8) Succinyl-CoA <=> 2-Oxoglutarate. Reaction R01197. No gene is listed for this step.
(9) 2-Oxoglutarate <=> Isocitrate. Isocitrate + NADP+ <=> 2-Oxoglutarate + CO2 + NADPH + H+ (R00267, EC 1.1.1.42). Catalysed by isocitrate dehydrogenase: YPDSF_1807.
(10) Isocitrate <=> cis-Aconitate. Isocitrate <=> cis-Aconitate + H2O (R01900, EC 4.2.1.3). Catalysed by aconitate hydratase 2 / 2-methylisocitrate dehydratase: YPDSF_2940; aconitate hydratase A / 2-methylisocitrate dehydratase: YPDSF_0913.
(11) cis-Aconitate <=> Citrate. Citrate <=> cis-Aconitate + H2O (R01325, EC 4.2.1.3). Catalysed by aconitate hydratase 2 / 2-methylisocitrate dehydratase: YPDSF_2940; aconitate hydratase A / 2-methylisocitrate dehydratase: YPDSF_0913.
(12) Citrate <=> (3S)-Citryl-CoA. Reaction R01322. No gene is listed for this step.
(13) (3S)-Citryl-CoA <=> Oxaloacetate + Acetyl-CoA. Reaction R00354. No gene is listed for this step.

## Ascorbate degradation, ascorbate => D-xylulose-5P (module M00550, partly present)
(1) Ascorbate <=> L-Ascorbate 6-phosphate. Protein N(pi)-phospho-L-histidine + Ascorbate <=> Protein histidine + L-Ascorbate 6-phosphate (R07671, EC 2.7.1.194). Catalysed by ascorbate PTS system EIIA or EIIAB component: YPDSF_1976; ascorbate PTS system EIIB component: YPDSF_1977; ascorbate PTS system EIIC component: YPDSF_1978.
(2) L-Ascorbate 6-phosphate <=> 3-Dehydro-L-gulonate 6-phosphate. Reaction R07677. No gene is listed for this step.
(3) 3-Dehydro-L-gulonate 6-phosphate <=> L-Xylulose 5-phosphate. Reaction R07125. No gene is listed for this step.
(4) L-Xylulose 5-phosphate <=> L-Ribulose 5-phosphate. L-Ribulose 5-phosphate <=> L-Xylulose 5-phosphate (R03244, EC 5.1.3.22). Catalysed by L-ribulose-5-phosphate 3-epimerase: YPDSF_3028.
(5) L-Ribulose 5-phosphate <=> D-Xylulose 5-phosphate (R05850, EC 5.1.3.4). Catalysed by L-ribulose-5-phosphate 4-epimerase: YPDSF_0904, YPDSF_3034.

## Further reactions
  Acetyl-CoA <=> Malonyl-CoA. ATP + Acetyl-CoA + HCO3- <=> ADP + Orthophosphate + Malonyl-CoA (R00742, EC 6.4.1.2). Catalysed by acetyl-CoA carboxylase, biotin carboxylase subunit: YPDSF_0265; acetyl-CoA carboxylase carboxyl transferase subunit alpha: YPDSF_1652; acetyl-CoA carboxylase carboxyl transferase subunit beta: YPDSF_1993; acetyl-CoA carboxylase biotin carboxyl carrier protein: YPDSF_0266.
  3-Hydroxypropionyl-CoA <=> Propenoyl-CoA. 3-Hydroxypropionyl-CoA <=> Propenoyl-CoA + H2O (R03045, EC 4.2.1.17). Catalysed by 3-hydroxyacyl-CoA dehydrogenase / enoyl-CoA hydratase / 3-hydroxybutyryl-CoA epimerase: YPDSF_2013; 3-hydroxyacyl-CoA dehydrogenase / enoyl-CoA hydratase / 3-hydroxybutyryl-CoA epimerase / enoyl-CoA isomerase: YPDSF_3386.
  Propenoyl-CoA <=> Propanoyl-CoA. Propanoyl-CoA + NADP+ <=> Propenoyl-CoA + NADPH + H+ (R00919, EC 1.3.1.-). Catalysed by acrylyl-CoA reductase (NADPH): YPDSF_0270.
  Crotonoyl-CoA <=> (S)-3-Hydroxybutanoyl-CoA. (S)-3-Hydroxybutanoyl-CoA <=> Crotonoyl-CoA + H2O (R03026, EC 4.2.1.17). Catalysed by 3-hydroxyacyl-CoA dehydrogenase / enoyl-CoA hydratase / 3-hydroxybutyryl-CoA epimerase: YPDSF_2013; 3-hydroxyacyl-CoA dehydrogenase / enoyl-CoA hydratase / 3-hydroxybutyryl-CoA epimerase / enoyl-CoA isomerase: YPDSF_3386.
  (S)-3-Hydroxybutanoyl-CoA <=> Acetoacetyl-CoA. (S)-3-Hydroxybutanoyl-CoA + NAD+ <=> Acetoacetyl-CoA + NADH + H+ (R01975, EC 1.1.1.35). Catalysed by 3-hydroxyacyl-CoA dehydrogenase / enoyl-CoA hydratase / 3-hydroxybutyryl-CoA epimerase: YPDSF_2013; 3-hydroxyacyl-CoA dehydrogenase / enoyl-CoA hydratase / 3-hydroxybutyryl-CoA epimerase / enoyl-CoA isomerase: YPDSF_3386.
  Acetoacetyl-CoA <=> Acetyl-CoA. 2 Acetyl-CoA <=> CoA + Acetoacetyl-CoA (R00238, EC 2.3.1.16). Catalysed by acetyl-CoA acyltransferase: YPDSF_2014, YPDSF_3387.
  2-Hydroxymuconate <=> gamma-Oxalocrotonate (R03966, EC 5.3.2.6). Catalysed by 4-oxalocrotonate tautomerase: YPDSF_3355.
  Acetaldehyde <=> Acetyl-CoA. Acetaldehyde + CoA + NAD+ <=> Acetyl-CoA + NADH + H+ (R00228, EC 1.2.1.10). Catalysed by acetaldehyde dehydrogenase / alcohol dehydrogenase: YPDSF_0956.
  2-Hydroxy-5-methyl-cis,cis-muconate <=> 2-Oxo-5-methyl-cis-muconate (R05389, EC 5.3.2.6). Catalysed by 4-oxalocrotonate tautomerase: YPDSF_3355.
  Oxaloacetate + Acetyl-CoA <=> Citrate. Citrate + CoA <=> Acetyl-CoA + H2O + Oxaloacetate (R00351, EC 2.3.3.1). Catalysed by citrate synthase: YPDSF_2589.
  Isocitrate <=> Oxalosuccinate. Isocitrate + NADP+ <=> Oxalosuccinate + NADPH + H+ (R01899, EC 1.1.1.42). Catalysed by isocitrate dehydrogenase: YPDSF_1807.
  Oxalosuccinate <=> 2-Oxoglutarate. Oxalosuccinate <=> 2-Oxoglutarate + CO2 (R00268, EC 1.1.1.42). Catalysed by isocitrate dehydrogenase: YPDSF_1807.
  2-Oxoglutarate <=> L-Glutamate. L-Glutamate + NADP+ + H2O <=> 2-Oxoglutarate + Ammonia + NADPH + H+ (R00248, EC 1.4.1.13, 1.4.1.4). Catalysed by glutamate dehydrogenase (NADP+): YPDSF_3336; glutamate synthase (NADPH) large chain: YPDSF_0340; glutamate synthase (NADPH) small chain: YPDSF_0339.
  5-Oxopentanoate <=> Glutarate. 5-Oxopentanoate + NAD+ + H2O <=> Glutarate + NADH + H+ (R02401, EC 1.2.1.20). Catalysed by succinate-semialdehyde dehydrogenase / glutarate-semialdehyde dehydrogenase: YPDSF_0294, YPDSF_2406.
  L-Lysine <=> D-Lysine (R00460, EC 5.1.1.10). Catalysed by amino-acid racemase: YPDSF_2002; amino-acid racemase: YPDSF_1761.
  2-Oxoadipate <=> (R)-2-Hydroxyglutarate. 2-Oxoadipate + Oxygen <=> (R)-2-Hydroxyglutarate + CO2 (R13011, EC 1.13.11.93). Catalysed by 2-oxoadipate dioxygenase/decarboxylase: YPDSF_2298.
  (R)-2-Hydroxyglutarate <=> 2-Oxoglutarate (R13036, EC 1.1.-.-). Catalysed by (R)-2-hydroxyglutarate dehydrogenase: YPDSF_0742.
  Glycine <=> L-Serine. 5,10-Methylenetetrahydrofolate + Glycine + H2O <=> Tetrahydrofolate + L-Serine (R00945, EC 2.1.2.1). Catalysed by glycine hydroxymethyltransferase: YPDSF_2251.
  Hydroxypyruvate <=> D-Glycerate. D-Glycerate + NAD+ <=> Hydroxypyruvate + NADH + H+ (R01388, EC 1.1.1.81). Catalysed by glyoxylate/hydroxypyruvate/2-ketogluconate reductase: YPDSF_0017.
  D-Glycerate <=> 2-Phospho-D-glycerate. D-Glycerate + ATP <=> 2-Phospho-D-glycerate + ADP (R08572, EC 2.7.1.165). Catalysed by glycerate 2-kinase: YPDSF_3346.
  2-Phospho-D-glycerate <=> Phosphoenolpyruvate. 2-Phospho-D-glycerate <=> Phosphoenolpyruvate + H2O (R00658, EC 4.2.1.11). Catalysed by enolase 1/2/3: YPDSF_2983.
  5-Carboxy-2-pentenoyl-CoA <=> (3S)-3-Hydroxyadipyl-CoA. 5-Carboxy-2-pentenoyl-CoA + H2O <=> (3S)-3-Hydroxyadipyl-CoA (R06942, EC 4.2.1.17). Catalysed by 3-hydroxyacyl-CoA dehydrogenase / enoyl-CoA hydratase / 3-hydroxybutyryl-CoA epimerase: YPDSF_2013; 3-hydroxyacyl-CoA dehydrogenase / enoyl-CoA hydratase / 3-hydroxybutyryl-CoA epimerase / enoyl-CoA isomerase: YPDSF_3386.
  (3S)-3-Hydroxyadipyl-CoA <=> 3-Oxoadipyl-CoA. (3S)-3-Hydroxyadipyl-CoA + NAD+ <=> 3-Oxoadipyl-CoA + NADH + H+ (R06941, EC 1.1.1.35). Catalysed by 3-hydroxyacyl-CoA dehydrogenase / enoyl-CoA hydratase / 3-hydroxybutyryl-CoA epimerase: YPDSF_2013; 3-hydroxyacyl-CoA dehydrogenase / enoyl-CoA hydratase / 3-hydroxybutyryl-CoA epimerase / enoyl-CoA isomerase: YPDSF_3386.
  3-Oxoadipyl-CoA <=> Succinyl-CoA. Succinyl-CoA + Acetyl-CoA <=> CoA + 3-Oxoadipyl-CoA (R00829, EC 2.3.1.16). Catalysed by acetyl-CoA acyltransferase: YPDSF_2014, YPDSF_3387.
  Acetate <=> Acetyl-CoA. ATP + Acetate + CoA <=> AMP + Diphosphate + Acetyl-CoA (R00235, EC 6.2.1.1). Catalysed by acetyl-CoA synthetase: YPDSF_3718.
  CO2 <=> Formate. CO2 + Hydrogen <=> Formate (R12754, EC 1.17.98.5). Catalysed by formate dehydrogenase (hydrogenase) / hydrogen-dependent carbon dioxide reductase: YPDSF_3629.
  10-Formyltetrahydrofolate <=> 5,10-Methenyltetrahydrofolate. 5,10-Methenyltetrahydrofolate + H2O <=> 10-Formyltetrahydrofolate + H+ (R01655, EC 3.5.4.9). Catalysed by methylenetetrahydrofolate dehydrogenase (NADP+) / methenyltetrahydrofolate cyclohydrolase: YPDSF_2708.
  5,10-Methenyltetrahydrofolate <=> 5,10-Methylenetetrahydrofolate. 5,10-Methylenetetrahydrofolate + NADP+ <=> 5,10-Methenyltetrahydrofolate + NADPH (R01220, EC 1.5.1.5). Catalysed by methylenetetrahydrofolate dehydrogenase (NADP+) / methenyltetrahydrofolate cyclohydrolase: YPDSF_2708.
  5,10-Methylenetetrahydrofolate <=> 5-Methyltetrahydrofolate. 5-Methyltetrahydrofolate + NAD+ <=> 5,10-Methylenetetrahydrofolate + NADH + H+ (R07168, EC 1.5.1.54). Catalysed by methylenetetrahydrofolate reductase (NADH): YPDSF_3682, YPDSF_3790.
  (2R)-3-Sulfolactate <=> 3-Sulfopyruvate. (2R)-3-Sulfolactate + NAD+ <=> 3-Sulfopyruvate + NADH + H+ (R07136, EC 1.1.1.37). Catalysed by malate dehydrogenase: YPDSF_3565.
  L-Aspartate <=> 4-Phospho-L-aspartate. ATP + L-Aspartate <=> ADP + 4-Phospho-L-aspartate (R00480, EC 2.7.2.4). Catalysed by aspartate kinase: YPDSF_0181; bifunctional aspartokinase / homoserine dehydrogenase 1: YPDSF_3174; bifunctional aspartokinase / homoserine dehydrogenase 2: YPDSF_3791.
  4-Phospho-L-aspartate <=> L-Aspartate 4-semialdehyde. L-Aspartate 4-semialdehyde + Orthophosphate + NADP+ <=> 4-Phospho-L-aspartate + NADPH + H+ (R02291, EC 1.2.1.11). Catalysed by aspartate-semialdehyde dehydrogenase: YPDSF_3313.
  3-Oxopropanoate <=> Acetyl-CoA. 3-Oxopropanoate + CoA + NAD+ <=> Acetyl-CoA + CO2 + NADH + H+ (R00705, EC 1.2.1.18, 1.2.1.27). Catalysed by malonate-semialdehyde dehydrogenase (acetylating) / methylmalonate-semialdehyde dehydrogenase: YPDSF_2677.
  3-Oxopropanoate <=> Acetyl-CoA. 3-Oxopropanoate + CoA + NADP+ <=> Acetyl-CoA + CO2 + NADPH + H+ (R00706, EC 1.2.1.18). Catalysed by malonate-semialdehyde dehydrogenase (acetylating) / methylmalonate-semialdehyde dehydrogenase: YPDSF_2677.
  D-Fructose 6-phosphate <=> D-Fructose 1,6-bisphosphate. ATP + D-Fructose 6-phosphate <=> ADP + D-Fructose 1,6-bisphosphate (R00756, EC 2.7.1.11). Catalysed by 6-phosphofructokinase 1: YPDSF_3826.
  6-Phospho-D-gluconate <=> 2-Dehydro-3-deoxy-6-phospho-D-gluconate. 6-Phospho-D-gluconate <=> 2-Dehydro-3-deoxy-6-phospho-D-gluconate + H2O (R02036, EC 4.2.1.12). Catalysed by phosphogluconate dehydratase: YPDSF_1943.
  Oxaloacetate <=> Phosphoenolpyruvate. ATP + Oxaloacetate <=> ADP + Phosphoenolpyruvate + CO2 (R00341, EC 4.1.1.49). Catalysed by phosphoenolpyruvate carboxykinase (ATP): YPDSF_0065.
  (S)-Malate <=> Pyruvate + CO2. (S)-Malate + NADP+ <=> Pyruvate + CO2 + NADPH + H+ (R00216, EC 1.1.1.40). Catalysed by malate dehydrogenase (oxaloacetate-decarboxylating)(NADP+): YPDSF_2139.
  (Z)-But-2-ene-1,2,3-tricarboxylate <=> (2S,3R)-3-Hydroxybutane-1,2,3-tricarboxylate. (2S,3R)-3-Hydroxybutane-1,2,3-tricarboxylate <=> (Z)-But-2-ene-1,2,3-tricarboxylate + H2O (R04425, EC 4.2.1.99). Catalysed by aconitate hydratase 2 / 2-methylisocitrate dehydratase: YPDSF_2940; aconitate hydratase A / 2-methylisocitrate dehydratase: YPDSF_0913.
  Glycolate <=> Glyoxylate. Glycolate + NADP+ <=> Glyoxylate + NADPH + H+ (R00465, EC 1.1.1.79). Catalysed by glyoxylate/hydroxypyruvate/2-ketogluconate reductase: YPDSF_0017.
  (S)-Malate <=> Glyoxylate. (S)-Malate + CoA <=> Acetyl-CoA + H2O + Glyoxylate (R00472, EC 2.3.3.9). Catalysed by malate synthase: YPDSF_0173.
  Pyruvate <=> Phosphoenolpyruvate. ATP + Pyruvate <=> ADP + Phosphoenolpyruvate (R00200, EC 2.7.1.40). Catalysed by pyruvate kinase: YPDSF_0754, YPDSF_1058.
  Pyruvate <=> Acetyl-CoA. Pyruvate + CoA + NAD+ <=> Acetyl-CoA + CO2 + NADH + H+ (R00209, EC 1.2.1.104). Catalysed by pyruvate dehydrogenase E1 component: YPDSF_2935; dihydrolipoyl dehydrogenase: YPDSF_2938, YPDSF_3529; pyruvate dehydrogenase E2 component (dihydrolipoyllysine-residue acetyltransferase): YPDSF_2936.
  Pyruvate <=> Acetyl-CoA. Acetyl-CoA + Formate <=> CoA + Pyruvate (R00212, EC 2.3.1.54). Catalysed by formate C-acetyltransferase: YPDSF_2312.
  Pyruvate + Succinate semialdehyde <=> 2,4-Dihydroxyhept-2-enedioate. Succinate semialdehyde + Pyruvate <=> 2,4-Dihydroxyhept-2-enedioate (R01647, EC 4.1.2.52). Catalysed by 4-hydroxy-2-oxoheptanedioate aldolase: YPDSF_1356.
  Succinate semialdehyde <=> Succinate. Succinate semialdehyde + NAD+ + H2O <=> Succinate + NADH + H+ (R00713, EC 1.2.1.16). Catalysed by succinate-semialdehyde dehydrogenase / glutarate-semialdehyde dehydrogenase: YPDSF_0294, YPDSF_2406.
  Succinate semialdehyde <=> Succinate. Succinate semialdehyde + NADP+ + H2O <=> Succinate + NADPH + H+ (R00714, EC 1.2.1.16, 1.2.1.79). Catalysed by succinate-semialdehyde dehydrogenase / glutarate-semialdehyde dehydrogenase: YPDSF_0294, YPDSF_2406.
  L-Glutamate <=> L-Glutamine. 2 L-Glutamate + NADP+ <=> L-Glutamine + 2-Oxoglutarate + NADPH + H+ (R00114, EC 1.4.1.13). Catalysed by glutamate synthase (NADPH) large chain: YPDSF_0340; glutamate synthase (NADPH) small chain: YPDSF_0339.
  2-Oxoglutarate <=> Succinyl-CoA. 2-Oxoglutarate + CoA + NAD+ <=> Succinyl-CoA + CO2 + NADH + H+ (R08549, EC 1.2.1.105). Catalysed by 2-oxoglutarate dehydrogenase E1 component: YPDSF_2584; dihydrolipoyl dehydrogenase: YPDSF_2938, YPDSF_3529; 2-oxoglutarate dehydrogenase E2 component (dihydrolipoamide succinyltransferase): YPDSF_2583.
  4-Aminobutanoate <=> Succinate semialdehyde. 4-Aminobutanoate + 2-Oxoglutarate <=> Succinate semialdehyde + L-Glutamate (R01648, EC 2.6.1.19). Catalysed by 4-aminobutyrate aminotransferase: YPDSF_2194.
  L-Glutamate <=> L-Glutamyl-tRNA(Glu). tRNA(Glu) + L-Glutamate + ATP <=> L-Glutamyl-tRNA(Glu) + Diphosphate + AMP (R05578, EC 6.1.1.17). Catalysed by glutamyl-tRNA synthetase: YPDSF_2092.
  L-Glutamyl-tRNA(Glu) <=> (S)-4-Amino-5-oxopentanoate. L-Glutamyl-tRNA(Glu) + NADPH + H+ <=> (S)-4-Amino-5-oxopentanoate + tRNA(Glu) + NADP+ (R04109, EC 1.2.1.70). Catalysed by glutamyl-tRNA reductase: YPDSF_1102.
  (S)-4-Amino-5-oxopentanoate <=> 5-Aminolevulinate. 5-Aminolevulinate <=> (S)-4-Amino-5-oxopentanoate (R02272, EC 5.4.3.8). Catalysed by glutamate-1-semialdehyde 2,1-aminomutase: YPDSF_2968.
  5-Aminolevulinate <=> Porphobilinogen. 2 5-Aminolevulinate <=> Porphobilinogen + 2 H2O (R00036, EC 4.2.1.24). Catalysed by porphobilinogen synthase: YPDSF_3391.
  Porphobilinogen <=> Hydroxymethylbilane. 4 Porphobilinogen + H2O <=> Hydroxymethylbilane + 4 Ammonia (R00084, EC 2.5.1.61). Catalysed by hydroxymethylbilane synthase: YPDSF_3467.
  Hydroxymethylbilane <=> Uroporphyrinogen III. Hydroxymethylbilane <=> Uroporphyrinogen III + H2O (R03165, EC 4.2.1.75). Catalysed by uroporphyrinogen-III synthase: YPDSF_3468.
  Uroporphyrinogen III <=> Precorrin 2. 2 S-Adenosyl-L-methionine + Uroporphyrinogen III <=> 2 S-Adenosyl-L-homocysteine + Precorrin 2 (R03194, EC 2.1.1.107). Catalysed by uroporphyrin-III C-methyltransferase / precorrin-2 dehydrogenase / sirohydrochlorin ferrochelatase: YPDSF_0085, YPDSF_2993; uroporphyrin-III C-methyltransferase: YPDSF_3469.
  Precorrin 2 <=> Sirohydrochlorin. Precorrin 2 + NAD+ <=> Sirohydrochlorin + NADH + H+ (R03947, EC 1.3.1.76). Catalysed by uroporphyrin-III C-methyltransferase / precorrin-2 dehydrogenase / sirohydrochlorin ferrochelatase: YPDSF_0085, YPDSF_2993.
